Pathway: Biosynthesis of secondary metabolites - Acinetobacter baumannii BJAB0868 (part 2 of 3)
KEGG pathway abaj01110
Organism: Acinetobacter baumannii BJAB0868 (Prokaryotes > Bacteria > other Gammaproteobacteria > Acinetobacter)
Genes are placed on KEGG's reference pathway by orthology. The organism may not use every step.
Only part of this genome's gene assignments is listed here.

Ubiquinone biosynthesis, prokaryotes, chorismate (+ polyprenyl-PP) => ubiquinol (module M00117, partly present)
Step 4: 2-Polyprenylphenol <=> 2-Polyprenyl-6-hydroxyphenol. 2-Polyprenylphenol + NADPH + H+ + Oxygen <=> 2-Polyprenyl-6-hydroxyphenol + NADP+ + H2O (R08768, EC 1.14.13.240). Catalysed by 2-polyprenylphenol 6-hydroxylase: BJAB0868_01208.
Step 5: 2-Polyprenyl-6-hydroxyphenol <=> 2-Polyprenyl-6-methoxyphenol. 2-Polyprenyl-6-hydroxyphenol + S-Adenosyl-L-methionine <=> 2-Polyprenyl-6-methoxyphenol + S-Adenosyl-L-homocysteine (R08769, EC 2.1.1.222). Catalysed by 2-polyprenyl-6-hydroxyphenyl methylase / 3-demethylubiquinone-9 3-methyltransferase: BJAB0868_00073.
Step 6: 2-Polyprenyl-6-methoxyphenol <=> 2-Methoxy-6-all-trans-polyprenyl-1,4-benzoquinol. Reaction R12658.
Step 7: 2-Methoxy-6-all-trans-polyprenyl-1,4-benzoquinol <=> 5-Methoxy-2-methyl-3-(all-trans-polyprenyl)benzene-1,4-diol. S-Adenosyl-L-methionine + 2-Methoxy-6-all-trans-polyprenyl-1,4-benzoquinol <=> S-Adenosyl-L-homocysteine + 5-Methoxy-2-methyl-3-(all-trans-polyprenyl)benzene-1,4-diol (R09737, EC 2.1.1.201). Catalysed by demethylmenaquinone methyltransferase / 2-methoxy-6-polyprenyl-1,4-benzoquinol methylase: BJAB0868_00411.
Step 8: 5-Methoxy-2-methyl-3-(all-trans-polyprenyl)benzene-1,4-diol <=> 3-Demethylubiquinol. 5-Methoxy-2-methyl-3-(all-trans-polyprenyl)benzene-1,4-diol + Reduced acceptor + Oxygen <=> 3-Demethylubiquinol + Acceptor + H2O (R12067, EC 1.14.99.60). Catalysed by 3-demethoxyubiquinol 3-hydroxylase: BJAB0868_02373.
Step 9: 3-Demethylubiquinol <=> Ubiquinol. S-Adenosyl-L-methionine + 3-Demethylubiquinol <=> S-Adenosyl-L-homocysteine + Ubiquinol (R12657, EC 2.1.1.64). Catalysed by 2-polyprenyl-6-hydroxyphenyl methylase / 3-demethylubiquinone-9 3-methyltransferase: BJAB0868_00073.

Ornithine-ammonia cycle (module M00978, partly present)
Step 1: Ammonia <=> L-Glutamine. ATP + L-Glutamate + Ammonia <=> ADP + Orthophosphate + L-Glutamine (R00253, EC 6.3.1.2). Catalysed by glutamine synthetase: BJAB0868_02589.
Step 2: L-Glutamine <=> Carbamoyl phosphate. 2 ATP + L-Glutamine + HCO3- + H2O <=> 2 ADP + Orthophosphate + L-Glutamate + Carbamoyl phosphate (R00575, EC 6.3.5.5). Catalysed by carbamoyl-phosphate synthase large subunit: BJAB0868_02905; carbamoyl-phosphate synthase small subunit: BJAB0868_02904.
Step 3: Carbamoyl phosphate <=> L-Citrulline. Carbamoyl phosphate + L-Ornithine <=> Orthophosphate + L-Citrulline (R01398, EC 2.1.3.3). Catalysed by ornithine carbamoyltransferase: BJAB0868_02240.
Step 4: L-Citrulline <=> N-(L-Arginino)succinate. ATP + L-Citrulline + L-Aspartate <=> AMP + Diphosphate + N-(L-Arginino)succinate (R01954, EC 6.3.4.5). Catalysed by argininosuccinate synthase: BJAB0868_01233.
Step 5: N-(L-Arginino)succinate <=> L-Arginine. N-(L-Arginino)succinate <=> Fumarate + L-Arginine (R01086, EC 4.3.2.1). Catalysed by argininosuccinate lyase: BJAB0868_00328.
Step 6: L-Arginine <=> CO2 + Ammonia. Reaction R13308.

Pantothenate biosynthesis, valine/L-aspartate => pantothenate (module M00119, partly present)
Step 1: L-Valine <=> 3-Methyl-2-oxobutanoic acid. Reaction R01214 (BJAB0868_03202), as in step 5 of module M00019.
Step 2: 3-Methyl-2-oxobutanoic acid <=> 2-Dehydropantoate. 5,10-Methylenetetrahydrofolate + 3-Methyl-2-oxobutanoic acid + H2O <=> Tetrahydrofolate + 2-Dehydropantoate (R01226, EC 2.1.2.11). Catalysed by 3-methyl-2-oxobutanoate hydroxymethyltransferase: BJAB0868_00640.
Step 3: 2-Dehydropantoate <=> (R)-Pantoate. Reaction R02472.
Step 4: New starting compound: L-Aspartate <=> beta-Alanine. L-Aspartate <=> beta-Alanine + CO2 (R00489, EC 4.1.1.11). Catalysed by aspartate 1-decarboxylase: BJAB0868_00843.
Step 5: (R)-Pantoate + beta-Alanine <=> Pantothenate. ATP + (R)-Pantoate + beta-Alanine <=> AMP + Diphosphate + Pantothenate (R02473, EC 6.3.2.1). Catalysed by pantoate--beta-alanine ligase: BJAB0868_00641.

C10-C20 isoprenoid biosynthesis, bacteria (module M00364, partly present)
Step 1: Dimethylallyl diphosphate + Isopentenyl diphosphate <=> Geranyl diphosphate. Dimethylallyl diphosphate + Isopentenyl diphosphate <=> Diphosphate + Geranyl diphosphate (R01658, EC 2.5.1.1). Catalysed by farnesyl diphosphate synthase: BJAB0868_02979.
Step 2: Geranyl diphosphate + Isopentenyl diphosphate <=> trans,trans-Farnesyl diphosphate. Geranyl diphosphate + Isopentenyl diphosphate <=> Diphosphate + trans,trans-Farnesyl diphosphate (R02003, EC 2.5.1.10). Catalysed by farnesyl diphosphate synthase: BJAB0868_02979.
Step 3: trans,trans-Farnesyl diphosphate + Isopentenyl diphosphate <=> Geranylgeranyl diphosphate. Reaction R02061.

Further reactions
3-Oxo-OPC8-CoA <=> OPC6-CoA. OPC6-CoA + Acetyl-CoA <=> CoA + 3-Oxo-OPC8-CoA (R07891, EC 2.3.1.16). Catalysed by acetyl-CoA acyltransferase: BJAB0868_00368.
3-Oxo-OPC6-CoA <=> OPC4-CoA. OPC4-CoA + Acetyl-CoA <=> CoA + 3-Oxo-OPC6-CoA (R07895, EC 2.3.1.16). Catalysed by acetyl-CoA acyltransferase: BJAB0868_00368.
3-Oxo-OPC4-CoA <=> (+)-7-Isojasmonic acid CoA. (+)-7-Isojasmonic acid CoA + Acetyl-CoA <=> CoA + 3-Oxo-OPC4-CoA (R07899, EC 2.3.1.16). Catalysed by acetyl-CoA acyltransferase: BJAB0868_00368.
Acetyl-CoA <=> Acetoacetyl-CoA. 2 Acetyl-CoA <=> CoA + Acetoacetyl-CoA (R00238, EC 2.3.1.16, 2.3.1.9). Catalysed by acetyl-CoA C-acetyltransferase: BJAB0868_01890, BJAB0868_02294, BJAB0868_03137, BJAB0868_03147; acetyl-CoA acyltransferase: BJAB0868_00368.
Chorismate <=> Isochorismate (R01717, EC 5.4.4.2). Catalysed by isochorismate synthase: BJAB0868_02610.
2-Phosphoglycolate <=> Glycolate. 2-Phosphoglycolate + H2O <=> Glycolate + Orthophosphate (R01334, EC 3.1.3.18). Catalysed by phosphoglycolate phosphatase: BJAB0868_00341, BJAB0868_00460, BJAB0868_00839, BJAB0868_03646.
Hydrogen peroxide <=> Oxygen. 2 Hydrogen peroxide <=> Oxygen + 2 H2O (R00009, EC 1.11.1.6). Catalysed by catalase: BJAB0868_01471, BJAB0868_01539, BJAB0868_02073.
Glycine <=> L-Serine. 5,10-Methylenetetrahydrofolate + Glycine + H2O <=> Tetrahydrofolate + L-Serine (R00945, EC 2.1.2.1). Catalysed by glycine hydroxymethyltransferase: BJAB0868_02546.
Hydroxypyruvate <=> D-Glycerate. D-Glycerate + NAD+ <=> Hydroxypyruvate + NADH + H+ (R01388, EC 1.1.1.81). Catalysed by glyoxylate/hydroxypyruvate/2-ketogluconate reductase: BJAB0868_02488.
Hydroxypyruvate <=> D-Glycerate. D-Glycerate + NADP+ <=> Hydroxypyruvate + NADPH + H+ (R01392, EC 1.1.1.79, 1.1.1.81). Catalysed by glyoxylate/hydroxypyruvate/2-ketogluconate reductase: BJAB0868_02488.
Glycine <=> Ammonia. Glycine + Tetrahydrofolate + NAD+ <=> 5,10-Methylenetetrahydrofolate + Ammonia + CO2 + NADH + H+ (R01221, EC 1.4.1.27). Catalysed by dihydrolipoyl dehydrogenase: BJAB0868_01861, BJAB0868_02921, BJAB0868_03228.
Demethylmenaquinol <=> Menaquinol. Demethylmenaquinol + S-Adenosyl-L-methionine <=> Menaquinol + S-Adenosyl-L-homocysteine (R09736, EC 2.1.1.163). Catalysed by demethylmenaquinone methyltransferase / 2-methoxy-6-polyprenyl-1,4-benzoquinol methylase: BJAB0868_00411.
D-Mannose 6-phosphate <=> D-Mannose 1-phosphate (R01818, EC 5.4.2.8). Catalysed by phosphomannomutase: BJAB0868_00110; phosphomannomutase / phosphoglucomutase: BJAB0868_00897.
Anthraniloyl-CoA <=> 2-Methylquinolin-4-ol. Anthraniloyl-CoA + 2 Malonyl-CoA <=> 2-Methylquinolin-4-ol + 3 CO2 + 3 CoA (R12049, EC 2.3.1.-). Catalysed by acyl carrier protein: BJAB0868_00567, BJAB0868_00568, BJAB0868_00836.
Indoleglycerol phosphate <=> Indole. Indoleglycerol phosphate <=> Indole + D-Glyceraldehyde 3-phosphate (R02340, EC 4.2.1.20). Catalysed by tryptophan synthase alpha chain: BJAB0868_03164; tryptophan synthase beta chain: BJAB0868_01851, BJAB0868_03170.
L-Methionine <=> S-Adenosyl-L-methionine. Orthophosphate + Diphosphate + S-Adenosyl-L-methionine <=> ATP + L-Methionine + H2O (R00177, EC 2.5.1.6). Catalysed by S-adenosylmethionine synthetase: BJAB0868_01683.
2-[(2-Aminoethylcarbamoyl)methyl]-2-hydroxybutanedioate <=> 2-[(L-Alanin-3-ylcarbamoyl)methyl]-3-(2-aminoethylcarbamoyl)-2-hydroxypropanoate. ATP + 2-[(2-Aminoethylcarbamoyl)methyl]-2-hydroxybutanedioate + L-2,3-Diaminopropanoate <=> AMP + Diphosphate + 2-[(L-Alanin-3-ylcarbamoyl)methyl]-3-(2-aminoethylcarbamoyl)-2-hydroxypropanoate (R12311, EC 6.3.2.55). Catalysed by 2-[(L-alanin-3-ylcarbamoyl)methyl]-3-(2-aminoethylcarbamoyl)-2-hydroxypropanoate/diaminobutyryl-citryl-ethanolamine synthase: BJAB0868_01797.
2-[(L-Alanin-3-ylcarbamoyl)methyl]-3-(2-aminoethylcarbamoyl)-2-hydroxypropanoate <=> Staphyloferrin B. ATP + 2-[(L-Alanin-3-ylcarbamoyl)methyl]-3-(2-aminoethylcarbamoyl)-2-hydroxypropanoate + 2-Oxoglutarate <=> AMP + Diphosphate + Staphyloferrin B (R12312, EC 6.3.2.56). Catalysed by staphyloferrin B/achromobactin synthase: BJAB0868_01798.
L-Arogenate <=> L-Phenylalanine. L-Arogenate <=> L-Phenylalanine + H2O + CO2 (R00691, EC 4.2.1.51). Catalysed by chorismate mutase / prephenate dehydratase: BJAB0868_02514.
3-Dehydroshikimate <=> 3,4-Dihydroxybenzoate. 3-Dehydroshikimate <=> 3,4-Dihydroxybenzoate + H2O (R01627, EC 4.2.1.118). Catalysed by 3-dehydroshikimate dehydratase: BJAB0868_02131.
Cadaverine => N-Hydroxycadaverine. Cadaverine + FADH2 + Oxygen <=> N-Hydroxycadaverine + FAD + H2O (R13598, EC 1.14.13.-). Catalysed by putrescine/cadaverine/1,3-diaminopropane N-hydroxylase: BJAB0868_01795, BJAB0868_02620.
L-Glutamate + L-Cysteine => gamma-L-Glutamyl-L-cysteine. ATP + L-Glutamate + L-Cysteine <=> ADP + Orthophosphate + gamma-L-Glutamyl-L-cysteine (R00894, EC 6.3.2.2). Catalysed by glutamate---cysteine ligase: BJAB0868_03615.
trans,trans-Farnesyl diphosphate <=> di-trans,poly-cis-Undecaprenyl diphosphate. trans,trans-Farnesyl diphosphate + 8 Isopentenyl diphosphate <=> di-trans,poly-cis-Undecaprenyl diphosphate + 8 Diphosphate (R06447, EC 2.5.1.31). Catalysed by undecaprenyl diphosphate synthase: BJAB0868_02232.
trans,trans-Farnesyl diphosphate <=> all-trans-Octaprenyl diphosphate. trans,trans-Farnesyl diphosphate + 5 Isopentenyl diphosphate <=> all-trans-Octaprenyl diphosphate + 5 Diphosphate (R09248, EC 2.5.1.90). Catalysed by octaprenyl-diphosphate synthase: BJAB0868_02950.
Acyl-carrier protein + Malonyl-CoA <=> Malonyl-[acyl-carrier protein]. Malonyl-CoA + Acyl-carrier protein <=> CoA + Malonyl-[acyl-carrier protein] (R01626, EC 2.3.1.39). Catalysed by [acyl-carrier-protein] S-malonyltransferase: BJAB0868_00834.
Acetyl-CoA <=> Malonyl-CoA. ATP + Acetyl-CoA + HCO3- <=> ADP + Orthophosphate + Malonyl-CoA (R00742, EC 6.4.1.2). Catalysed by acetyl-CoA carboxylase, biotin carboxylase subunit: BJAB0868_02272; acetyl-CoA carboxylase carboxyl transferase subunit alpha: BJAB0868_00665; acetyl-CoA carboxylase carboxyl transferase subunit beta: BJAB0868_03163; acetyl-CoA/propionyl-CoA/long-chain acyl-CoA carboxylase, biotin carboxylase, biotin carboxyl carrier protein: BJAB0868_01386.
Acetaldehyde <=> Acetate. Acetaldehyde + NAD+ + H2O <=> Acetate + NADH + H+ (R00710, EC 1.2.1.3). Catalysed by aldehyde dehydrogenase (NAD+): BJAB0868_02649.
Acetate <=> Acetyl-CoA. ATP + Acetate + CoA <=> AMP + Diphosphate + Acetyl-CoA (R00235, EC 6.2.1.1). Catalysed by acetyl-CoA synthetase: BJAB0868_00147, BJAB0868_02386, BJAB0868_03553.
Propanoyl-CoA + Acetyl-CoA <=> 2-Methylacetoacetyl-CoA. Propanoyl-CoA + Acetyl-CoA <=> CoA + 2-Methylacetoacetyl-CoA (R00927, EC 2.3.1.16). Catalysed by acetyl-CoA acyltransferase: BJAB0868_00368.
Acetaldehyde <=> Acetate. Acetaldehyde + NADP+ + H2O <=> Acetate + NADPH + H+ (R00711, EC 1.2.1.-). Catalysed by aldehyde dehydrogenase: BJAB0868_02340.
Malonyl-CoA <=> Dodecanoyl-[acyl-carrier protein]. Malonyl-CoA + Acetyl-CoA <=> Dodecanoyl-[acyl-carrier protein] (R11671). Catalysed by 3-oxoacyl-[acyl-carrier protein] reductase: BJAB0868_00582, BJAB0868_00835, BJAB0868_01563, BJAB0868_02083, BJAB0868_02109, BJAB0868_02293; enoyl-[acyl-carrier protein] reductase I: BJAB0868_00592; [acyl-carrier-protein] S-malonyltransferase: BJAB0868_00834.
L-Aspartate <=> Oxaloacetate. L-Aspartate + 2-Oxoglutarate <=> Oxaloacetate + L-Glutamate (R00355, EC 2.6.1.1). Catalysed by aspartate aminotransferase: BJAB0868_02755.
Pyruvate <=> Phosphoenolpyruvate. ATP + Pyruvate + H2O <=> AMP + Phosphoenolpyruvate + Orthophosphate (R00199, EC 2.7.9.2). Catalysed by pyruvate, water dikinase: BJAB0868_02406.
Pyruvate <=> Acetyl-CoA. Pyruvate + CoA + NAD+ <=> Acetyl-CoA + CO2 + NADH + H+ (R00209, EC 1.2.1.104). Catalysed by pyruvate dehydrogenase E1 component: BJAB0868_03574; dihydrolipoyl dehydrogenase: BJAB0868_01861, BJAB0868_02921, BJAB0868_03228; pyruvate dehydrogenase E2 component (dihydrolipoyllysine-residue acetyltransferase): BJAB0868_01860, BJAB0868_03573.
Oxaloacetate <=> Phosphoenolpyruvate. GTP + Oxaloacetate <=> GDP + Phosphoenolpyruvate + CO2 (R00431, EC 4.1.1.32). Catalysed by phosphoenolpyruvate carboxykinase (GTP): BJAB0868_02888.
Oxaloacetate <=> Phosphoenolpyruvate. ITP + Oxaloacetate <=> IDP + Phosphoenolpyruvate + CO2 (R00726, EC 4.1.1.32). Catalysed by phosphoenolpyruvate carboxykinase (GTP): BJAB0868_02888.
Sinapyl alcohol <=> Syringyl lignin (R03919, EC 1.11.1.21). Catalysed by catalase-peroxidase: BJAB0868_00466.
Dopamine <=> 3,4-Dihydroxyphenylacetaldehyde. Dopamine + H2O + Oxygen <=> 3,4-Dihydroxyphenylacetaldehyde + Ammonia + Hydrogen peroxide (R04300, EC 1.4.3.21). Catalysed by primary-amine oxidase: BJAB0868_02105.
L-Tyrosine <=> 3-(4-Hydroxyphenyl)pyruvate. L-Tyrosine + 2-Oxoglutarate <=> 3-(4-Hydroxyphenyl)pyruvate + L-Glutamate (R00734, EC 2.6.1.1, 2.6.1.57, 2.6.1.9). Catalysed by aspartate aminotransferase: BJAB0868_02755; histidinol-phosphate aminotransferase: BJAB0868_00689; aromatic-amino-acid transaminase: BJAB0868_00117.
Coniferyl alcohol <=> Guaiacyl lignin (R02596, EC 1.11.1.21). Catalysed by catalase-peroxidase: BJAB0868_00466.
4-Coumaryl alcohol <=> p-Hydroxyphenyl lignin (R04007, EC 1.11.1.21). Catalysed by catalase-peroxidase: BJAB0868_00466.
Dimethylallyl diphosphate <=> tRNA containing 6-isopentenyladenosine. Dimethylallyl diphosphate + tRNA adenine <=> Diphosphate + tRNA containing 6-isopentenyladenosine (R01122, EC 2.5.1.75). Catalysed by tRNA dimethylallyltransferase: BJAB0868_02352.
Dimethylallyl diphosphate <=> 1-Hydroxy-2-methyl-2-butenyl 4-diphosphate. Dimethylallyl diphosphate + 2 Oxidized ferredoxin + H2O <=> 1-Hydroxy-2-methyl-2-butenyl 4-diphosphate + 2 Reduced ferredoxin + 2 H+ (R08210, EC 1.17.7.4). Catalysed by 4-hydroxy-3-methylbut-2-en-1-yl diphosphate reductase: BJAB0868_03418.
Menaquinone <=> Menaquinol. Menaquinone + H+ + NADH <=> Menaquinol + NAD+ (R02964, EC 1.6.5.2). Catalysed by NAD(P)H dehydrogenase (quinone): BJAB0868_03064; NAD(P)H dehydrogenase (quinone): BJAB0868_00855, BJAB0868_02941, BJAB0868_03277.
Isochorismate <=> (2S,3S)-2,3-Dihydro-2,3-dihydroxybenzoate. Isochorismate + H2O <=> (2S,3S)-2,3-Dihydro-2,3-dihydroxybenzoate + Pyruvate (R03037, EC 3.3.2.1). Catalysed by bifunctional isochorismate lyase / aryl carrier protein: BJAB0868_01918, BJAB0868_02617.
(2S,3S)-2,3-Dihydro-2,3-dihydroxybenzoate <=> 2,3-Dihydroxybenzoate. (2S,3S)-2,3-Dihydro-2,3-dihydroxybenzoate + NAD+ <=> 2,3-Dihydroxybenzoate + NADH + H+ (R01505, EC 1.3.1.28). Catalysed by 2,3-dihydro-2,3-dihydroxybenzoate dehydrogenase: BJAB0868_01917.
2,3-Dihydroxybenzoate <=> Enterochelin. 6 ATP + 3 2,3-Dihydroxybenzoate + 3 L-Serine <=> Enterochelin + 6 AMP + 6 Diphosphate (R07644, EC 6.3.2.14). Catalysed by bifunctional isochorismate lyase / aryl carrier protein: BJAB0868_01918, BJAB0868_02617; enterobactin synthetase component D / holo-[acyl-carrier protein] synthase: BJAB0868_02611; 2,3-dihydroxybenzoate---[aryl-carrier protein] ligase: BJAB0868_02618.
Phylloquinol <=> Phylloquinone. Phylloquinone + NADH + H+ <=> Phylloquinol + NAD+ (R03816, EC 1.6.5.2). Catalysed by NAD(P)H dehydrogenase (quinone): BJAB0868_03064; NAD(P)H dehydrogenase (quinone): BJAB0868_00855, BJAB0868_02941, BJAB0868_03277.
Diacetyl <=> (S)-Acetoin. Diacetyl + NADH + H+ <=> (S)-Acetoin + NAD+ (R09078, EC 1.1.1.304). Catalysed by meso-butanediol dehydrogenase / (S,S)-butanediol dehydrogenase / diacetyl reductase: BJAB0868_01862.
L-Valine <=> 3-Methyl-2-oxobutanoic acid. L-Valine + Pyruvate <=> 3-Methyl-2-oxobutanoic acid + L-Alanine (R01215, EC 2.6.1.66). Catalysed by alanine-synthesizing transaminase: BJAB0868_01622.
L-Histidine <=> Histamine. L-Histidine <=> Histamine + CO2 (R01167, EC 4.1.1.22). Catalysed by histidine decarboxylase: BJAB0868_02616.
2-Oxoglutarate <=> Succinyl-CoA. 2-Oxoglutarate + CoA + NAD+ <=> Succinyl-CoA + CO2 + NADH + H+ (R08549, EC 1.2.1.105). Catalysed by 2-oxoglutarate dehydrogenase E1 component: BJAB0868_02923; dihydrolipoyl dehydrogenase: BJAB0868_01861, BJAB0868_02921, BJAB0868_03228; 2-oxoglutarate dehydrogenase E2 component (dihydrolipoamide succinyltransferase): BJAB0868_02922.
L-Glutamate <=> 2-Oxoglutarate. 2 L-Glutamate + NADP+ <=> L-Glutamine + 2-Oxoglutarate + NADPH + H+ (R00114, EC 1.4.1.13). Catalysed by glutamate synthase (NADPH) large chain: BJAB0868_03433; glutamate synthase (NADPH) small chain: BJAB0868_03432.
L-Glutamate <=> L-Glutamyl 5-phosphate. ATP + L-Glutamate <=> ADP + L-Glutamyl 5-phosphate (R00239, EC 2.7.2.11). Catalysed by glutamate 5-kinase: BJAB0868_02744.
L-Glutamate <=> N-Acetyl-L-glutamate. Acetyl-CoA + L-Glutamate <=> CoA + N-Acetyl-L-glutamate (R00259, EC 2.3.1.1). Catalysed by glutamate N-acetyltransferase / amino-acid N-acetyltransferase: BJAB0868_00714; amino-acid N-acetyltransferase: BJAB0868_00068.
N-Acetyl-L-glutamate <=> N-Acetyl-L-glutamate 5-phosphate. ATP + N-Acetyl-L-glutamate <=> ADP + N-Acetyl-L-glutamate 5-phosphate (R02649, EC 2.7.2.8). Catalysed by acetylglutamate kinase: BJAB0868_00898.
L-Glutamate + L-Aspartate 4-semialdehyde <=> 2-Oxoglutarate + L-2,4-Diaminobutanoate (R06977, EC 2.6.1.76). Catalysed by diaminobutyrate-2-oxoglutarate transaminase: BJAB0868_02699.
Links L-2,4-Diaminobutanoate and 1,3-Diaminopropane. L-2,4-Diaminobutanoate <=> 1,3-Diaminopropane + CO2 (R07650, EC 4.1.1.86). Catalysed by L-2,4-diaminobutyrate decarboxylase: BJAB0868_02698.
Uroporphyrinogen I <=> Coproporphyrinogen I. Uroporphyrinogen I <=> Coproporphyrinogen I + 4 CO2 (R04972, EC 4.1.1.37). Catalysed by uroporphyrinogen decarboxylase: BJAB0868_02608.
Heme <=> Heme O. Heme + H2O + trans,trans-Farnesyl diphosphate <=> Heme O + Diphosphate (R07411, EC 2.5.1.141). Catalysed by heme o synthase: BJAB0868_02412.
Heme <=> Biliverdin-IX-delta. Heme + 3 Reduced acceptor + 3 Oxygen <=> Biliverdin-IX-delta + CO + Fe2+ + 3 Acceptor + 3 H2O (R11816, EC 1.14.99.58). Catalysed by heme oxygenase (biliverdin-IX-beta and delta-forming): BJAB0868_01027.
3-Phospho-D-glycerate <=> 3-Phospho-D-glyceroyl phosphate. ATP + 3-Phospho-D-glycerate <=> ADP + 3-Phospho-D-glyceroyl phosphate (R01512, EC 2.7.2.3). Catalysed by phosphoglycerate kinase: BJAB0868_01713.
3-Phospho-D-glycerate <=> 3-Phosphonooxypyruvate. 3-Phospho-D-glycerate + NAD+ <=> 3-Phosphonooxypyruvate + NADH + H+ (R01513, EC 1.1.1.95). Catalysed by D-3-phosphoglycerate dehydrogenase / 2-oxoglutarate reductase: BJAB0868_02033, BJAB0868_03399.
L-Serine <=> Pyruvate. L-Serine <=> Pyruvate + Ammonia (R00220, EC 4.3.1.17, 4.3.1.19). Catalysed by L-serine dehydratase: BJAB0868_01448; threonine dehydratase: BJAB0868_02166, BJAB0868_03084.
L-Serine <=> O-Phospho-L-serine. O-Phospho-L-serine + H2O <=> L-Serine + Orthophosphate (R00582, EC 3.1.3.3). Catalysed by phosphoserine phosphatase: BJAB0868_03635; phosphoserine / homoserine phosphotransferase: BJAB0868_03066.
O-Phospho-L-serine <=> 3-Phosphonooxypyruvate. O-Phospho-L-serine + 2-Oxoglutarate <=> 3-Phosphonooxypyruvate + L-Glutamate (R04173, EC 2.6.1.52). Catalysed by phosphoserine aminotransferase: BJAB0868_02830.
L-Cystathionine <=> L-Homocysteine. L-Cystathionine + H2O <=> L-Homocysteine + Ammonia + Pyruvate (R01286, EC 4.4.1.13). Catalysed by cysteine-S-conjugate beta-lyase: BJAB0868_03327.
L-Homocysteine <=> L-Methionine. 5-Methyltetrahydrofolate + L-Homocysteine <=> Tetrahydrofolate + L-Methionine (R00946, EC 2.1.1.13). Catalysed by 5-methyltetrahydrofolate--homocysteine methyltransferase: BJAB0868_01082.
2-(2'-Methylthio)ethylmalic acid <=> 3-(2'-Methylthio)ethylmalic acid (R08620, EC 4.2.1.170). Catalysed by 3-isopropylmalate/(R)-2-methylmalate dehydratase large subunit: BJAB0868_00474.
2-Oxo-5-methylthiopentanoic acid <=> Homomethionine. 2-Oxo-5-methylthiopentanoic acid + L-Amino acid <=> Homomethionine + 2-Oxo acid (R08622, EC 2.6.1.-). Catalysed by branched-chain amino acid aminotransferase: BJAB0868_03202.
L-Homocysteine <=> L-Methionine. 5-Methyltetrahydropteroyltri-L-glutamate + L-Homocysteine <=> Tetrahydropteroyltri-L-glutamate + L-Methionine (R04405, EC 2.1.1.14). Catalysed by 5-methyltetrahydropteroyltriglutamate--homocysteine methyltransferase: BJAB0868_00735.
D-Glycerate <=> 2-Phospho-D-glycerate. D-Glycerate + ATP <=> 2-Phospho-D-glycerate + ADP (R08572, EC 2.7.1.165). Catalysed by glycerate 2-kinase: BJAB0868_02858.
2-Phospho-D-glycerate <=> Phosphoenolpyruvate. 2-Phospho-D-glycerate <=> Phosphoenolpyruvate + H2O (R00658, EC 4.2.1.11). Catalysed by enolase 1/2/3: BJAB0868_02145.
2-Phospho-D-glycerate <=> 3-Phospho-D-glycerate (R01518, EC 5.4.2.12). Catalysed by 2,3-bisphosphoglycerate-independent phosphoglycerate mutase: BJAB0868_00302.
Ammonia <=> L-Glutamine. L-Glutamine + H2O <=> L-Glutamate + Ammonia (R00256, EC 3.5.1.2, 3.5.1.38, 6.3.5.5). Catalysed by glutaminase: BJAB0868_01072; carbamoyl-phosphate synthase large subunit: BJAB0868_02905; carbamoyl-phosphate synthase small subunit: BJAB0868_02904; glutamin-(asparagin-)ase: BJAB0868_01620.
L-Proline <=> (S)-1-Pyrroline-5-carboxylate. L-Proline + NAD+ <=> (S)-1-Pyrroline-5-carboxylate + NADH + H+ (R01248, EC 1.5.1.2). Catalysed by pyrroline-5-carboxylate reductase: BJAB0868_00667, BJAB0868_01329.
L-Proline <=> (S)-1-Pyrroline-5-carboxylate. L-Proline + NADP+ <=> (S)-1-Pyrroline-5-carboxylate + NADPH + H+ (R01251, EC 1.5.1.2). Catalysed by pyrroline-5-carboxylate reductase: BJAB0868_00667, BJAB0868_01329.
L-Proline <=> (S)-1-Pyrroline-5-carboxylate. L-Proline + Quinone <=> (S)-1-Pyrroline-5-carboxylate + Hydroquinone (R01253, EC 1.5.5.2). Catalysed by RHH-type transcriptional regulator, proline utilization regulon repressor / proline dehydrogenase / delta 1-pyrroline-5-carboxylate dehydrogenase: BJAB0868_01693.
ATP + Glycerol <=> ADP + sn-Glycerol 3-phosphate (R00847, EC 2.7.1.30). Catalysed by glycerol kinase: BJAB0868_02890.
Links D-Glyceraldehyde and D-Glycerate. D-Glyceraldehyde + NAD+ + H2O <=> D-Glycerate + NADH + H+ (R01752, EC 1.2.1.3). Catalysed by aldehyde dehydrogenase (NAD+): BJAB0868_02649.
Links Triacylglycerol and 1,2-Diacyl-sn-glycerol. Triacylglycerol + H2O <=> 1,2-Diacyl-sn-glycerol + Fatty acid (R02250, EC 3.1.1.3). Catalysed by triacylglycerol lipase: BJAB0868_03406.
CDP-diacylglycerol <=> Phosphatidylserine. CDP-diacylglycerol + L-Serine <=> CMP + Phosphatidylserine (R01800, EC 2.7.8.8). Catalysed by CDP-diacylglycerol---serine O-phosphatidyltransferase: BJAB0868_03262.
Phosphatidylserine <=> Phosphatidylethanolamine. Phosphatidylserine <=> Phosphatidylethanolamine + CO2 (R02055, EC 4.1.1.65). Catalysed by phosphatidylserine decarboxylase: BJAB0868_03629.
Phosphatidate <=> CDP-diacylglycerol. CTP + Phosphatidate <=> Diphosphate + CDP-diacylglycerol (R01799, EC 2.7.7.41). Catalysed by phosphatidate cytidylyltransferase: BJAB0868_02231.
Phosphatidylcholine <=> 1,2-Diacyl-sn-glycerol. Phosphatidylcholine + H2O <=> 1,2-Diacyl-sn-glycerol + Choline phosphate (R01312, EC 3.1.4.3). Catalysed by phospholipase C: BJAB0868_00081, BJAB0868_02287.
1,2-Diacyl-sn-glycerol <=> Phosphatidate. ATP + 1,2-Diacyl-sn-glycerol <=> ADP + Phosphatidate (R02240, EC 2.7.1.107). Catalysed by diacylglycerol kinase (ATP): BJAB0868_02878.
Links Triacylglycerol and 1,2-Diacyl-sn-glycerol. Triacylglycerol + CoA <=> 1,2-Diacyl-sn-glycerol + Acyl-CoA (R02251, EC 2.3.1.20). Catalysed by wax synthase / diacylglycerol O-acyltransferase: BJAB0868_03068.
Phosphatidylcholine <=> (9Z,12Z,15Z)-Octadecatrienoic acid. Phosphatidylcholine + H2O <=> 1-Acyl-sn-glycero-3-phosphocholine + (9Z,12Z,15Z)-Octadecatrienoic acid (R07859, EC 3.1.1.4). Catalysed by phospholipase A1/A2: BJAB0868_02169.
